777.26 (emmamglass/PATHGENN): Folate biosynthesis
Organism: Coxiella burnetii
15 reactions and 11 genes.
The model file names no subsystems; reactions are grouped by the subsystem or pathway that their identifiers have in BiGG, VMH, KEGG or MetaCyc, so a group may be only a fragment of its pathway.
The model names genes by KEGG entries, such as rha:RHA1_ro06665. These are probably homologs, not this organism's own genes.

- L-Glutamine + Chorismate <=> ADC + L-Glutamate in the cytosol. Aminodeoxychorismate Synthase (EC 2.6.1.85), encoded by rha:RHA1_ro06665 or cbu:CBU_1373.
- Dihydropteroate + ATP + L-Glutamate => ADP + Phosphate + H+ + Dihydrofolate in the cytosol. 7,8-dihydrofolate synthetase (EC 6.3.2.12, 6.3.2.17), encoded by cbu:CBU_0894.
- H2O + GTP => 8-amino-2,12,12-trihydroxy-4,4a,5a,6,9,10,11,11a,12,12a-decahydro-[1,3,2]dioxaphosphinino[4',5':5,6]pyrano[3,2-g]pteridine 2-oxide + PPi + H+ in the cytosol. Molybdenum Cofactor Biosynthesis Protein 1 (EC 4.1.99.18), encoded by ahs:AHALO_2565.
- Dihydroneopterin <=> Glycolaldehyde + 6-hydroxymethyl dihydropterin in the cytosol. Dihydroneopterin Aldolase (EC 4.1.2.25), encoded by cbu:CBU_1968.
- ABEE + 6-hydroxymethyl dihydropterin <=> H2O + Dihydropteroate in the cytosol. 2-Amino-4-hydroxy-6-hydroxymethyl-7,8-dihydropteridine:4- (EC 2.5.1.15), encoded by cbs:COXBURSA331_A1505.
- ATP + 6-hydroxymethyl dihydropterin <=> AMP + 2 H+ + 2-Amino-4-hydroxy-6-hydroxymethyl-7-8-dihydropteridinediphosphate in the cytosol. 2-amino-4-hydroxy-6-hydroxymethyldihydropteridine diphosphokinase (EC 2.7.6.3), encoded by cbu:CBU_0287.
- ABEE + 2-Amino-4-hydroxy-6-hydroxymethyl-7-8-dihydropteridinediphosphate => PPi + Dihydropteroate in the cytosol. (2-amino-4-hydroxy-7,8-dihydropteridin-6-yl)methyl-diphosphate:4-aminobenzoate 2-amino-4-hydroxydihydropteridine-6-methenyltransferase (EC 2.5.1.15), encoded by cbs:COXBURSA331_A1505.
- 2-amino-4-oxo-4,7-dihydro-3H-pyrrolo[2,3-d]pyrimidine-5-carboxylate + ATP + NH3 => 7-Cyano-7-deazaguanine + H2O + ADP + Phosphate + H+ in the cytosol. 7-carboxy-7-carbaguanine:ammonia ligase (ADP-forming) (EC 6.3.4.20), encoded by cbu:CBU_2083.
- H2O + GTP => Formamidopyrimidine nucleoside triphosphate + H+ in the cytosol. Gtp 8,9-Hydrolase (EC 3.5.4.16), encoded by cbs:COXBURSA331_A1153.
- H2O + Formamidopyrimidine nucleoside triphosphate <=> 2,5-Diaminopyrimidine nucleoside triphosphate + Formate + H+ in the cytosol. Formamidopyrimidine Nucleoside Triphosphate Amidohydrolase (EC 3.5.4.16), encoded by cbs:COXBURSA331_A1153.
- 2,5-Diaminopyrimidine nucleoside triphosphate <=> 2,5-Diamino-6-(5'-triphosphoryl-3',4'-trihydroxy-2'-oxopentyl)- amino-4-oxopyrimidine in the cytosol. 2,5-Diaminopyrimidine Nucleoside Triphosphate Mutase (EC 3.5.4.16), encoded by cbs:COXBURSA331_A1153.
- 2,5-Diamino-6-(5'-triphosphoryl-3',4'-trihydroxy-2'-oxopentyl)- amino-4-oxopyrimidine => H2O + 7,8-Dihydroneopterin 3'-triphosphate in the cytosol. 2-Amino-4-Hydroxy-6-(Erythro-1,2,3-Trihydroxypropyl) Dihydropteridine Triphosphate Hydrolase (EC 3.5.4.16), encoded by cbs:COXBURSA331_A1153.
- 7,8-Dihydroneopterin 3'-triphosphate <=> 6-Pyruvoyltetrahydropterin + Triphosphate in the cytosol. 2-Amino-4-Hydroxy-6-(Erythro-1,2,3-Trihydroxypropyl) Dihydropteridine Triphosphate Lyase (EC 4.2.3.12), encoded by cbu:CBU_1883.
- H2O + 7,8-Dihydroneopterin 3'-triphosphate <=> 2-amino-4-oxo-3,4,5,6,7,8-hexahydropteridine-6-carboxylate + H+ + Acetaldehyde + Triphosphate in the cytosol. 7,8-Dihydroneopterin 3'-Triphosphate Acetaldehyde-Lyase (6-Carboxy-5,6,7,8-Tetrahydropterin And Triphosphate-Forming) (EC 4.1.2.50), encoded by cbu:CBU_1883.
- H2O + 7,8-Dihydroneopterin 3'-triphosphate => Dihydroneopterin phosphate + PPi + H+ in the cytosol. Dihydroneopterin triphosphate pyrophosphatase (EC 3.6.1.-, 3.6.1.67), encoded by aao:ANH9381_0027.